# Metabolic pathways - Sulfitobacter sp. S190 (part 4 of 8)
KEGG pathway susq01100
Organism: Sulfitobacter sp. S190 (Prokaryotes > Bacteria > Alphaproteobacteria > Sulfitobacter)
Projected from a reference pathway through KEGG orthologs, so not all of it need apply to this organism.
Only part of this genome's gene assignments is listed here.

Histidine biosynthesis, PRPP => histidine (module M00026, partly present):
(9) L-Histidinol <=> L-Histidinal. L-Histidinol + NAD+ <=> L-Histidinal + NADH + H+ (R03012, EC 1.1.1.23). Catalysed by histidinol dehydrogenase: hisD (K3756_15005).
(10) L-Histidinal <=> L-Histidine. L-Histidinal + H2O + NAD+ <=> L-Histidine + NADH + H+ (R01163, EC 1.1.1.23). Catalysed by histidinol dehydrogenase: hisD.

KDO2-lipid A biosynthesis, Raetz pathway, LpxL-LpxM type (module M00060, partly present):
(1) UDP-N-acetyl-alpha-D-glucosamine <=> UDP-3-O-(3-hydroxytetradecanoyl)-N-acetylglucosamine. (3R)-3-Hydroxytetradecanoyl-[acyl-carrier protein] + UDP-N-acetyl-alpha-D-glucosamine <=> Acyl-carrier protein + UDP-3-O-(3-hydroxytetradecanoyl)-N-acetylglucosamine (R04567, EC 2.3.1.129). Catalysed by UDP-N-acetylglucosamine acyltransferase: lpxA (K3756_09065).
(2) UDP-3-O-(3-hydroxytetradecanoyl)-N-acetylglucosamine <=> UDP-3-O-(3-hydroxytetradecanoyl)-D-glucosamine. UDP-3-O-(3-hydroxytetradecanoyl)-N-acetylglucosamine + H2O <=> UDP-3-O-(3-hydroxytetradecanoyl)-D-glucosamine + Acetate (R04587, EC 3.5.1.108). Catalysed by UDP-3-O-[3-hydroxymyristoyl] N-acetylglucosamine deacetylase: lpxC (K3756_06560).
(3) UDP-3-O-(3-hydroxytetradecanoyl)-D-glucosamine <=> UDP-2,3-bis(3-hydroxytetradecanoyl)glucosamine. UDP-3-O-(3-hydroxytetradecanoyl)-D-glucosamine + (3R)-3-Hydroxytetradecanoyl-[acyl-carrier protein] <=> UDP-2,3-bis(3-hydroxytetradecanoyl)glucosamine + Acyl-carrier protein (R04550, EC 2.3.1.191). Catalysed by UDP-3-O-[3-hydroxymyristoyl] glucosamine N-acyltransferase: lpxD (K3756_08245).
(4) UDP-2,3-bis(3-hydroxytetradecanoyl)glucosamine <=> Lipid X. UDP-2,3-bis(3-hydroxytetradecanoyl)glucosamine + H2O <=> UMP + Lipid X (R04549, EC 3.6.1.54). Catalysed by UDP-2,3-diacylglucosamine hydrolase: lpxI (K3756_09060).
(5) UDP-2,3-bis(3-hydroxytetradecanoyl)glucosamine + Lipid X <=> Lipid A disaccharide. UDP-2,3-bis(3-hydroxytetradecanoyl)glucosamine + Lipid X <=> UDP + Lipid A disaccharide (R04606, EC 2.4.1.182). Catalysed by lipid-A-disaccharide synthase: lpxB (K3756_09055).
(6) Lipid A disaccharide <=> 2,3,2'3'-Tetrakis(3-hydroxytetradecanoyl)-D-glucosaminyl-1,6-beta-D-glucosamine 1,4'-bisphosphate. ATP + Lipid A disaccharide <=> ADP + 2,3,2'3'-Tetrakis(3-hydroxytetradecanoyl)-D-glucosaminyl-1,6-beta-D-glucosamine 1,4'-bisphosphate (R04657, EC 2.7.1.130). Catalysed by tetraacyldisaccharide 4'-kinase: lpxK (K3756_16580).
(7) 2,3,2'3'-Tetrakis(3-hydroxytetradecanoyl)-D-glucosaminyl-1,6-beta-D-glucosamine 1,4'-bisphosphate <=> 3-Deoxy-D-manno-octulosonyl-lipid IV(A). 2,3,2'3'-Tetrakis(3-hydroxytetradecanoyl)-D-glucosaminyl-1,6-beta-D-glucosamine 1,4'-bisphosphate + CMP-3-deoxy-D-manno-octulosonate <=> 3-Deoxy-D-manno-octulosonyl-lipid IV(A) + CMP (R04658, EC 2.4.99.12). Catalysed by 3-deoxy-D-manno-octulosonic-acid transferase: K3756_06785, K3756_16575.
(8) 3-Deoxy-D-manno-octulosonyl-lipid IV(A) <=> KDO2-lipid IVA. 3-Deoxy-D-manno-octulosonyl-lipid IV(A) + CMP-3-deoxy-D-manno-octulosonate <=> KDO2-lipid IVA + CMP (R05074, EC 2.4.99.13). Catalysed by 3-deoxy-D-manno-octulosonic-acid transferase: K3756_06785, K3756_16575.
(9) KDO2-lipid IVA <=> Lauroyl-KDO2-lipid IV(A). Dodecanoyl-[acyl-carrier protein] + KDO2-lipid IVA <=> Lauroyl-KDO2-lipid IV(A) + Acyl-carrier protein (R05146, EC 2.3.1.241). Catalysed by Kdo2-lipid IVA lauroyltransferase/acyltransferase: K3756_11400.
(10) Lauroyl-KDO2-lipid IV(A) <=> KDO2-lipid A. Reaction R05075.

Heme biosynthesis, plants and bacteria, glutamate => heme (module M00121, partly present):
(1) L-Glutamate <=> L-Glutamyl-tRNA(Glu). tRNA(Glu) + L-Glutamate + ATP <=> L-Glutamyl-tRNA(Glu) + Diphosphate + AMP (R05578, EC 6.1.1.17). Catalysed by glutamyl-tRNA synthetase: gltX (K3756_07300), gltX (K3756_15525).
(2) L-Glutamyl-tRNA(Glu) <=> (S)-4-Amino-5-oxopentanoate. Reaction R04109.
(3) (S)-4-Amino-5-oxopentanoate <=> 5-Aminolevulinate. Reaction R02272.
(4) 5-Aminolevulinate <=> Porphobilinogen. 2 5-Aminolevulinate <=> Porphobilinogen + 2 H2O (R00036, EC 4.2.1.24). Catalysed by porphobilinogen synthase: hemB (K3756_08780).
(5) Porphobilinogen <=> Hydroxymethylbilane. 4 Porphobilinogen + H2O <=> Hydroxymethylbilane + 4 Ammonia (R00084, EC 2.5.1.61). Catalysed by hydroxymethylbilane synthase: hemC (K3756_17735).
(6) Hydroxymethylbilane <=> Uroporphyrinogen III. Hydroxymethylbilane <=> Uroporphyrinogen III + H2O (R03165, EC 4.2.1.75). Catalysed by uroporphyrinogen-III synthase: K3756_00045.
(7) Uroporphyrinogen III <=> Coproporphyrinogen III. Uroporphyrinogen III <=> Coproporphyrinogen III + 4 CO2 (R03197, EC 4.1.1.37). Catalysed by uroporphyrinogen decarboxylase: hemE (K3756_17730).
(8) Coproporphyrinogen III <=> Protoporphyrinogen IX. Coproporphyrinogen III + Oxygen <=> Protoporphyrinogen IX + 2 CO2 + 2 H2O (R03220, EC 1.3.3.3). Catalysed by coproporphyrinogen III oxidase: hemF (K3756_02245). Alternatively: Coproporphyrinogen III + 2 S-Adenosyl-L-methionine <=> Protoporphyrinogen IX + 2 CO2 + 2 L-Methionine + 2 5'-Deoxyadenosine (R06895, EC 1.3.98.3). Catalysed by oxygen-independent coproporphyrinogen III oxidase: hemN (K3756_01170).
(9) Protoporphyrinogen IX <=> Protoporphyrin. Protoporphyrinogen IX + 3 Acceptor <=> Protoporphyrin + 3 Reduced acceptor (R12605, EC 1.3.99.-). Catalysed by protoporphyrinogen IX oxidase: K3756_00225.
(10) Protoporphyrin <=> Heme. Protoporphyrin + Fe2+ <=> Heme + 2 H+ (R00310, EC 4.98.1.1). Catalysed by protoporphyrin/coproporphyrin ferrochelatase: hemH (K3756_00395).

Cobalamin biosynthesis, cobyrinate a,c-diamide => cobalamin (module M00122, partly present):
(1) Cob(II)yrinate a,c diamide <=> Adenosyl cobyrinate a,c diamide. 2 ATP + 2 Cob(II)yrinate a,c diamide + [Reduced NADPH---hemoprotein reductase] <=> 2 Triphosphate + 2 Adenosyl cobyrinate a,c diamide + [Oxidized NADPH---hemoprotein reductase] (R12184, EC 2.5.1.17). Catalysed by cob(I)alamin adenosyltransferase: K3756_02695; cob(I)alamin adenosyltransferase: cobO (K3756_00845).
(2) Adenosyl cobyrinate a,c diamide <=> Adenosyl cobyrinate hexaamide. Adenosyl cobyrinate a,c diamide + 4 L-Glutamine + 4 ATP + 4 H2O <=> Adenosyl cobyrinate hexaamide + 4 L-Glutamate + 4 Orthophosphate + 4 ADP (R05225, EC 6.3.5.10). Catalysed by adenosylcobyric acid synthase: K3756_05640.
(3) Adenosyl cobyrinate hexaamide <=> Adenosyl cobinamide. ATP + Adenosyl cobyrinate hexaamide + (R)-1-Aminopropan-2-ol <=> ADP + Orthophosphate + Adenosyl cobinamide (R07302, EC 6.3.1.10). Catalysed by adenosylcobinamide-phosphate synthase: cbiB (K3756_02450).
(4) Adenosyl cobinamide <=> Adenosyl cobinamide phosphate. Adenosyl cobinamide + ATP <=> Adenosyl cobinamide phosphate + ADP (R05221, EC 2.7.1.156). Catalysed by adenosylcobinamide kinase / adenosylcobinamide-phosphate guanylyltransferase: cobU (K3756_15655). Alternatively: Adenosyl cobinamide + GTP <=> Adenosyl cobinamide phosphate + GDP (R06558, EC 2.7.1.156). Catalysed by adenosylcobinamide kinase / adenosylcobinamide-phosphate guanylyltransferase: cobU.
* Alternative to steps 3-4: Adenosyl cobyrinate hexaamide <=> Adenosyl cobinamide phosphate. Adenosyl cobyrinate hexaamide + D-1-Aminopropan-2-ol O-phosphate + ATP <=> Adenosyl cobinamide phosphate + ADP + Orthophosphate (R06529, EC 6.3.1.10). Catalysed by adenosylcobinamide-phosphate synthase: cbiB.
(5) Adenosyl cobinamide phosphate <=> Adenosine-GDP-cobinamide. Adenosyl cobinamide phosphate + GTP <=> Adenosine-GDP-cobinamide + Diphosphate (R05222, EC 2.7.7.62). Catalysed by adenosylcobinamide kinase / adenosylcobinamide-phosphate guanylyltransferase: cobU.
(6) New starting compound: Dimethylbenzimidazole <=> N1-(5-Phospho-alpha-D-ribosyl)-5,6-dimethylbenzimidazole. Nicotinate D-ribonucleotide + Dimethylbenzimidazole <=> Nicotinate + N1-(5-Phospho-alpha-D-ribosyl)-5,6-dimethylbenzimidazole + H+ (R04148, EC 2.4.2.21). Catalysed by nicotinate-nucleotide--dimethylbenzimidazole phosphoribosyltransferase: cobT (K3756_06255).
(7) N1-(5-Phospho-alpha-D-ribosyl)-5,6-dimethylbenzimidazole <=> alpha-Ribazole. Reaction R04594.
(8) Adenosine-GDP-cobinamide + alpha-Ribazole <=> Cobamide coenzyme. Cobamide coenzyme + GMP <=> Adenosine-GDP-cobinamide + alpha-Ribazole (R05223, EC 2.7.8.26). Catalysed by adenosylcobinamide-GDP ribazoletransferase: cobS (K3756_06250).

Phenylacetate degradation, phenylaxetate => acetyl-CoA/succinyl-CoA (module M00878, partly present):
(1) Phenylacetic acid <=> Phenylacetyl-CoA. ATP + Phenylacetic acid + CoA <=> AMP + Diphosphate + Phenylacetyl-CoA (R02539, EC 6.2.1.30). Catalysed by phenylacetate-CoA ligase: paaF (K3756_16695).
(2) Phenylacetyl-CoA <=> 2-(1,2-Epoxy-1,2-dihydrophenyl)acetyl-CoA. Phenylacetyl-CoA + Oxygen + NADPH + H+ <=> 2-(1,2-Epoxy-1,2-dihydrophenyl)acetyl-CoA + H2O + NADP+ (R09838, EC 1.14.13.149). Catalysed by ring-1,2-phenylacetyl-CoA epoxidase subunit PaaA: paaA (K3756_09520); ring-1,2-phenylacetyl-CoA epoxidase subunit PaaB: paaB (K3756_09525); ring-1,2-phenylacetyl-CoA epoxidase subunit PaaC: paaC (K3756_09530); ring-1,2-phenylacetyl-CoA epoxidase subunit PaaD: paaJ (K3756_09535).
(3) 2-(1,2-Epoxy-1,2-dihydrophenyl)acetyl-CoA <=> 2-Oxepin-2(3H)-ylideneacetyl-CoA (R09837, EC 5.3.3.18). Catalysed by 2-(1,2-epoxy-1,2-dihydrophenyl)acetyl-CoA isomerase: K3756_07280.
(4) 2-Oxepin-2(3H)-ylideneacetyl-CoA <=> 3-Oxo-5,6-dehydrosuberyl-CoA semialdehyde. 2-Oxepin-2(3H)-ylideneacetyl-CoA + H2O <=> 3-Oxo-5,6-dehydrosuberyl-CoA semialdehyde (R09836, EC 3.3.2.12). Catalysed by oxepin-CoA hydrolase / 3-oxo-5,6-dehydrosuberyl-CoA semialdehyde dehydrogenase: paaZ (K3756_09550).
(5) 3-Oxo-5,6-dehydrosuberyl-CoA semialdehyde <=> 3-Oxo-5,6-dehydrosuberyl-CoA. 3-Oxo-5,6-dehydrosuberyl-CoA semialdehyde + NADP+ + H2O <=> 3-Oxo-5,6-dehydrosuberyl-CoA + NADPH + H+ (R09820, EC 1.2.1.91). Catalysed by oxepin-CoA hydrolase / 3-oxo-5,6-dehydrosuberyl-CoA semialdehyde dehydrogenase: paaZ.
(6) 3-Oxo-5,6-dehydrosuberyl-CoA <=> 5-Carboxy-2-pentenoyl-CoA. 3-Oxo-5,6-dehydrosuberyl-CoA + CoA <=> 5-Carboxy-2-pentenoyl-CoA + Acetyl-CoA (R09839, EC 2.3.1.223). Catalysed by 2-(1,2-epoxy-1,2-dihydrophenyl)acetyl-CoA isomerase: K3756_07280.
(7) 5-Carboxy-2-pentenoyl-CoA <=> (3S)-3-Hydroxyadipyl-CoA. 5-Carboxy-2-pentenoyl-CoA + H2O <=> (3S)-3-Hydroxyadipyl-CoA (R06942, EC 4.2.1.17). Catalysed by 3-hydroxyacyl-CoA dehydrogenase / enoyl-CoA hydratase / 3-hydroxybutyryl-CoA epimerase: K3756_04190.
(8) (3S)-3-Hydroxyadipyl-CoA <=> 3-Oxoadipyl-CoA. (3S)-3-Hydroxyadipyl-CoA + NAD+ <=> 3-Oxoadipyl-CoA + NADH + H+ (R06941, EC 1.1.1.157, 1.1.1.35). Catalysed by 3-hydroxybutyryl-CoA dehydrogenase: K3756_02675; 3-hydroxyacyl-CoA dehydrogenase / enoyl-CoA hydratase / 3-hydroxybutyryl-CoA epimerase: K3756_04190.
(9) 3-Oxoadipyl-CoA <=> Succinyl-CoA. Succinyl-CoA + Acetyl-CoA <=> CoA + 3-Oxoadipyl-CoA (R00829, EC 2.3.1.16). Catalysed by acetyl-CoA acyltransferase: K3756_14855.

Riboflavin biosynthesis, plants and bacteria, GTP => riboflavin/FMN/FAD (module M00125, partly present):
(1) GTP <=> 2,5-Diamino-6-(5-phospho-D-ribosylamino)pyrimidin-4(3H)-one. GTP + 4 H2O <=> Formate + 2,5-Diamino-6-(5-phospho-D-ribosylamino)pyrimidin-4(3H)-one + 2 Orthophosphate (R00425, EC 3.5.4.25). Catalysed by GTP cyclohydrolase II: ribA (K3756_16485); 3,4-dihydroxy 2-butanone 4-phosphate synthase / GTP cyclohydrolase II: ribB (K3756_06120).
(2) 2,5-Diamino-6-(5-phospho-D-ribosylamino)pyrimidin-4(3H)-one <=> 5-Amino-6-(5'-phosphoribosylamino)uracil. 2,5-Diamino-6-(5-phospho-D-ribosylamino)pyrimidin-4(3H)-one + H2O <=> 5-Amino-6-(5'-phosphoribosylamino)uracil + Ammonia (R03459, EC 3.5.4.26). Catalysed by diaminohydroxyphosphoribosylaminopyrimidine deaminase / 5-amino-6-(5-phosphoribosylamino)uracil reductase: ribD (K3756_06095).
(3) 5-Amino-6-(5'-phosphoribosylamino)uracil <=> 5-Amino-6-(5'-phospho-D-ribitylamino)uracil. 5-Amino-6-(5'-phospho-D-ribitylamino)uracil + NADP+ <=> 5-Amino-6-(5'-phosphoribosylamino)uracil + NADPH + H+ (R03458, EC 1.1.1.193). Catalysed by diaminohydroxyphosphoribosylaminopyrimidine deaminase / 5-amino-6-(5-phosphoribosylamino)uracil reductase: ribD.
(4) 5-Amino-6-(5'-phospho-D-ribitylamino)uracil <=> 5-Amino-6-(1-D-ribitylamino)uracil. Reaction R07280.
(5) New starting compound: D-Ribulose 5-phosphate <=> L-3,4-Dihydroxybutan-2-one 4-phosphate. D-Ribulose 5-phosphate <=> L-3,4-Dihydroxybutan-2-one 4-phosphate + Formate (R07281, EC 4.1.99.12). Catalysed by 3,4-dihydroxy 2-butanone 4-phosphate synthase / GTP cyclohydrolase II: ribB.
(6) 5-Amino-6-(1-D-ribitylamino)uracil + L-3,4-Dihydroxybutan-2-one 4-phosphate <=> 6,7-Dimethyl-8-(D-ribityl)lumazine. 5-Amino-6-(1-D-ribitylamino)uracil + L-3,4-Dihydroxybutan-2-one 4-phosphate <=> 6,7-Dimethyl-8-(D-ribityl)lumazine + 2 H2O + Orthophosphate (R04457, EC 2.5.1.78). Catalysed by 6,7-dimethyl-8-ribityllumazine synthase: K3756_00885, K3756_06125.
(7) 6,7-Dimethyl-8-(D-ribityl)lumazine <=> Riboflavin. 2 6,7-Dimethyl-8-(D-ribityl)lumazine <=> Riboflavin + 5-Amino-6-(1-D-ribitylamino)uracil (R00066, EC 2.5.1.9). Catalysed by riboflavin synthase: K3756_06115.
(8) Riboflavin <=> FMN. ATP + Riboflavin <=> ADP + FMN (R00549, EC 2.7.1.26). Catalysed by riboflavin kinase / FMN adenylyltransferase: K3756_03810.
(9) FMN <=> FAD. ATP + FMN <=> Diphosphate + FAD (R00161, EC 2.7.7.2). Catalysed by riboflavin kinase / FMN adenylyltransferase: K3756_03810.

Deoxyribonucleotide biosynthesis, ADP/GDP/CDP/UDP => dATP/dGTP/dCTP/dUTP (module M00053, partly present):
(1) ADP <=> dADP. dADP + Thioredoxin disulfide + H2O <=> Thioredoxin + ADP (R02017, EC 1.17.4.1). Catalysed by ribonucleoside-diphosphate reductase alpha chain: K3756_07410, K3756_13900.
(2) dADP <=> dATP. ATP + dADP <=> ADP + dATP (R01137, EC 2.7.4.6). Catalysed by nucleoside-diphosphate kinase: ndk.
(3) New starting compound: GDP <=> dGDP. dGDP + Thioredoxin disulfide + H2O <=> GDP + Thioredoxin (R02019, EC 1.17.4.1). Catalysed by ribonucleoside-diphosphate reductase alpha chain: K3756_07410, K3756_13900.
(4) dGDP <=> dGTP. ATP + dGDP <=> ADP + dGTP (R01857, EC 2.7.4.6). Catalysed by nucleoside-diphosphate kinase: ndk.
(5) New starting compound: CDP <=> dCDP. dCDP + Thioredoxin disulfide + H2O <=> Thioredoxin + CDP (R02024, EC 1.17.4.1). Catalysed by ribonucleoside-diphosphate reductase alpha chain: K3756_07410, K3756_13900.
(6) dCDP <=> dCTP. ATP + dCDP <=> ADP + dCTP (R02326, EC 2.7.4.6). Catalysed by nucleoside-diphosphate kinase: ndk.
(7) New starting compound: UDP <=> dUDP. dUDP + Thioredoxin disulfide + H2O <=> Thioredoxin + UDP (R02018, EC 1.17.4.1). Catalysed by ribonucleoside-diphosphate reductase alpha chain: K3756_07410, K3756_13900.
(8) dUDP <=> dUTP. ATP + dUDP <=> ADP + dUTP (R02331, EC 2.7.4.6). Catalysed by nucleoside-diphosphate kinase: ndk.

Pimeloyl-ACP biosynthesis, BioC-BioH pathway, malonyl-ACP => pimeloyl-ACP (module M00572, partly present):
(1) Malonyl-[acyl-carrier protein] <=> Malonyl-[acp] methyl ester. Reaction R09543.
(2) Malonyl-[acp] methyl ester <=> 3-Ketoglutaryl-[acp] methyl ester. Malonyl-[acp] methyl ester + Malonyl-[acyl-carrier protein] <=> 3-Ketoglutaryl-[acp] methyl ester + CO2 + Acyl-carrier protein (R10115, EC 2.3.1.179, 2.3.1.41). Catalysed by 3-oxoacyl-[acyl-carrier-protein] synthase I: fabB; 3-oxoacyl-[acyl-carrier-protein] synthase II: fabF.
(3) 3-Ketoglutaryl-[acp] methyl ester <=> 3-Hydroxyglutaryl-[acp] methyl ester. 3-Ketoglutaryl-[acp] methyl ester + NADPH + H+ <=> 3-Hydroxyglutaryl-[acp] methyl ester + NADP+ (R10116, EC 1.1.1.100). Catalysed by 3-oxoacyl-[acyl-carrier protein] reductase: K3756_07035, fabG, K3756_14765.
(4) 3-Hydroxyglutaryl-[acp] methyl ester <=> Enoylglutaryl-[acp] methyl ester. 3-Hydroxyglutaryl-[acp] methyl ester <=> Enoylglutaryl-[acp] methyl ester + H2O (R10117, EC 4.2.1.59). Catalysed by 3-hydroxyacyl-[acyl-carrier-protein] dehydratase: fabZ.
(5) Enoylglutaryl-[acp] methyl ester <=> Glutaryl-[acp] methyl ester. Enoylglutaryl-[acp] methyl ester + NADPH + H+ <=> Glutaryl-[acp] methyl ester + NADP+ (R10118, EC 1.3.1.10). Catalysed by enoyl-[acyl-carrier protein] reductase I: K3756_04465, fabI.
(6) Glutaryl-[acp] methyl ester <=> 3-Ketopimeloyl-[acp] methyl ester. Glutaryl-[acp] methyl ester + Malonyl-[acyl-carrier protein] <=> 3-Ketopimeloyl-[acp] methyl ester + CO2 + Acyl-carrier protein (R10119, EC 2.3.1.179, 2.3.1.41). Catalysed by 3-oxoacyl-[acyl-carrier-protein] synthase I: fabB; 3-oxoacyl-[acyl-carrier-protein] synthase II: fabF.
(7) 3-Ketopimeloyl-[acp] methyl ester <=> 3-Hydroxypimeloyl-[acp] methyl ester. 3-Ketopimeloyl-[acp] methyl ester + NADPH + H+ <=> 3-Hydroxypimeloyl-[acp] methyl ester + NADP+ (R10120, EC 1.1.1.100). Catalysed by 3-oxoacyl-[acyl-carrier protein] reductase: K3756_07035, fabG, K3756_14765.
(8) 3-Hydroxypimeloyl-[acp] methyl ester <=> Enoylpimeloyl-[acp] methyl ester. 3-Hydroxypimeloyl-[acp] methyl ester <=> Enoylpimeloyl-[acp] methyl ester + H2O (R10121, EC 4.2.1.59). Catalysed by 3-hydroxyacyl-[acyl-carrier-protein] dehydratase: fabZ.
(9) Enoylpimeloyl-[acp] methyl ester <=> Pimeloyl-[acyl-carrier protein] methyl ester. Enoylpimeloyl-[acp] methyl ester + NADPH + H+ <=> Pimeloyl-[acyl-carrier protein] methyl ester + NADP+ (R10122, EC 1.3.1.10). Catalysed by enoyl-[acyl-carrier protein] reductase I: K3756_04465, fabI.
(10) Pimeloyl-[acyl-carrier protein] methyl ester <=> Pimeloyl-[acyl-carrier protein]. Reaction R09725.

Formaldehyde assimilation, serine pathway (module M00346, partly present):
(1) Glycine <=> L-Serine. Reaction R00945 (K3756_04075), as in step 1 of module M00140.
(2) L-Serine <=> Hydroxypyruvate. L-Serine + Glyoxylate <=> Hydroxypyruvate + Glycine (R00588, EC 2.6.1.45). Catalysed by alanine-glyoxylate transaminase / serine-glyoxylate transaminase / serine-pyruvate transaminase: K3756_05675.
(3) Hydroxypyruvate <=> D-Glycerate. D-Glycerate + NAD+ <=> Hydroxypyruvate + NADH + H+ (R01388, EC 1.1.1.26, 1.1.1.81). Catalysed by glyoxylate reductase: K3756_14040; glyoxylate/hydroxypyruvate reductase: K3756_15620.
(4) D-Glycerate <=> 2-Phospho-D-glycerate. D-Glycerate + ATP <=> 2-Phospho-D-glycerate + ADP (R08572, EC 2.7.1.165). Catalysed by glycerate 2-kinase: K3756_01875.
(5) 2-Phospho-D-glycerate <=> Phosphoenolpyruvate. Reaction R00658 (eno), as in step 2 of module M00003.
(6) Phosphoenolpyruvate <=> Oxaloacetate. Reaction R00345.
(7) Oxaloacetate <=> (S)-Malate. Reaction R00342 (mdh), as in step 10 of module M00009.
(8) (S)-Malate <=> L-Malyl-CoA. Reaction R01256.
(9) L-Malyl-CoA <=> Glyoxylate. Reaction R00473 (K3756_01945), as in step 10 of module M00373.
(10) Glyoxylate <=> Glycine. Reaction R00588 (K3756_05675), as in step 2 of module M00346.

De novo pyrimidine biosynthesis, glutamine (+ PRPP) => UMP (module M00051, partly present):
(1) L-Glutamine <=> Carbamoyl phosphate. 2 ATP + L-Glutamine + HCO3- + H2O <=> 2 ADP + Orthophosphate + L-Glutamate + Carbamoyl phosphate (R00575, EC 6.3.5.5). Catalysed by carbamoyl-phosphate synthase large subunit: carB (K3756_04055); carbamoyl-phosphate synthase small subunit: carA (K3756_11770).
(2) Carbamoyl phosphate <=> N-Carbamoyl-L-aspartate. Carbamoyl phosphate + L-Aspartate <=> Orthophosphate + N-Carbamoyl-L-aspartate (R01397, EC 2.1.3.2). Catalysed by aspartate carbamoyltransferase catalytic subunit: K3756_03500.
(3) N-Carbamoyl-L-aspartate <=> (S)-Dihydroorotate. (S)-Dihydroorotate + H2O <=> N-Carbamoyl-L-aspartate (R01993, EC 3.5.2.3). Catalysed by dihydroorotase: pyrC (K3756_03485), pyrC (K3756_07175).
(4) (S)-Dihydroorotate <=> Orotate. (S)-Dihydroorotate + Quinone <=> Orotate + Hydroquinone (R01868, EC 1.3.5.2). Catalysed by dihydroorotate dehydrogenase: K3756_04265.
(5) Orotate + 5-Phospho-alpha-D-ribose 1-diphosphate <=> Orotidine 5'-phosphate. Orotidine 5'-phosphate + Diphosphate <=> Orotate + 5-Phospho-alpha-D-ribose 1-diphosphate (R01870, EC 2.4.2.10). Catalysed by orotate phosphoribosyltransferase: K3756_07170.
(6) Orotidine 5'-phosphate <=> UMP. Orotidine 5'-phosphate <=> UMP + CO2 (R00965, EC 4.1.1.23). Catalysed by orotidine-5'-phosphate decarboxylase: pyrF (K3756_15995).

Leucine degradation, leucine => acetoacetate + acetyl-CoA (module M00036, partly present):
(1) L-Leucine <=> 4-Methyl-2-oxopentanoate. L-Leucine + 2-Oxoglutarate <=> 4-Methyl-2-oxopentanoate + L-Glutamate (R01090, EC 2.6.1.42). Catalysed by branched-chain amino acid aminotransferase: K3756_00840, K3756_06370, K3756_13300.
(2) 4-Methyl-2-oxopentanoate + Enzyme N6-(lipoyl)lysine => [Dihydrolipoyllysine-residue (2-methylpropanoyl)transferase] S-(3-methylbutanoyl)dihydrolipoyllysine. Reaction R07601 then R07602.
(3) [Dihydrolipoyllysine-residue (2-methylpropanoyl)transferase] S-(3-methylbutanoyl)dihydrolipoyllysine <=> 3-Methylbutanoyl-CoA + Enzyme N6-(dihydrolipoyl)lysine. Reaction R04097.
(4) Enzyme N6-(dihydrolipoyl)lysine <=> Enzyme N6-(lipoyl)lysine. Reaction R07618 (lpdA), as in step 6 of module M00009.
(5) From the product of step 3: 3-Methylbutanoyl-CoA <=> 3-Methylcrotonyl-CoA. 3-Methylbutanoyl-CoA + FAD <=> 3-Methylcrotonyl-CoA + FADH2 (R04095, EC 1.3.8.4, 1.3.8.7). Catalysed by acyl-CoA dehydrogenase: K3756_00745, K3756_10260, K3756_18065; isovaleryl-CoA dehydrogenase: K3756_06830.
(6) 3-Methylcrotonyl-CoA <=> 3-Methylglutaconyl-CoA. ATP + 3-Methylcrotonyl-CoA + HCO3- <=> ADP + Orthophosphate + 3-Methylglutaconyl-CoA (R04138, EC 6.4.1.4). Catalysed by 3-methylcrotonyl-CoA carboxylase alpha subunit: K3756_06850; 3-methylcrotonyl-CoA carboxylase beta subunit: K3756_06845.
(7) 3-Methylglutaconyl-CoA <=> (S)-3-Hydroxy-3-methylglutaryl-CoA. (S)-3-Hydroxy-3-methylglutaryl-CoA <=> 3-Methylglutaconyl-CoA + H2O (R02085, EC 4.2.1.18). Catalysed by methylglutaconyl-CoA hydratase: K3756_06865.
(8) (S)-3-Hydroxy-3-methylglutaryl-CoA <=> Acetoacetate. (S)-3-Hydroxy-3-methylglutaryl-CoA <=> Acetyl-CoA + Acetoacetate (R01360, EC 4.1.3.4). Catalysed by hydroxymethylglutaryl-CoA lyase: K3756_06860.

Pyrimidine deoxyribonucleotide biosynthesis, UDP => dTTP (module M00938, partly present):
(1) UDP <=> dUDP. Reaction R02018 (K3756_07410, K3756_13900), as in step 7 of module M00053.
(2) dUDP <=> dUTP. Reaction R02331 (ndk), as in step 8 of module M00053.
(3) dUTP <=> dUMP. dUTP + H2O <=> dUMP + Diphosphate (R02100, EC 3.6.1.23). Catalysed by dUTP diphosphatase: dut (K3756_15635).
(4) dUMP <=> dTMP. 5,10-Methylenetetrahydrofolate + dUMP + NADPH + H+ <=> Tetrahydrofolate + dTMP + NADP+ (R06613, EC 2.1.1.148). Catalysed by thymidylate synthase (FAD): thyX (K3756_12285).
(5) dTMP <=> dTDP. ATP + dTMP <=> ADP + dTDP (R02094, EC 2.7.4.9). Catalysed by dTMP kinase: tmk (K3756_11290).
(6) dTDP <=> dTTP. ATP + dTDP <=> ADP + dTTP (R02093, EC 2.7.4.6). Catalysed by nucleoside-diphosphate kinase: ndk.

Tyrosine degradation, tyrosine => homogentisate (module M00044, partly present):
(1) L-Tyrosine <=> 3-(4-Hydroxyphenyl)pyruvate. L-Tyrosine + 2-Oxoglutarate <=> 3-(4-Hydroxyphenyl)pyruvate + L-Glutamate (R00734, EC 2.6.1.1, 2.6.1.9). Catalysed by aspartate aminotransferase: K3756_12340; aspartate aminotransferase: K3756_01590; histidinol-phosphate aminotransferase: hisC, K3756_05685.
(2) 3-(4-Hydroxyphenyl)pyruvate <=> Homogentisate. 3-(4-Hydroxyphenyl)pyruvate + Oxygen <=> Homogentisate + CO2 (R02521, EC 1.13.11.27). Catalysed by 4-hydroxyphenylpyruvate dioxygenase: hppD (K3756_06270).
(3) Homogentisate <=> 4-Maleylacetoacetate. Homogentisate + Oxygen <=> 4-Maleylacetoacetate (R02519, EC 1.13.11.5). Catalysed by homogentisate 1,2-dioxygenase: hmgA (K3756_03280).
(4) 4-Maleylacetoacetate <=> 4-Fumarylacetoacetate (R03181, EC 5.2.1.2). Catalysed by maleylacetoacetate isomerase: maiA (K3756_15835).
(5) 4-Fumarylacetoacetate <=> Acetoacetate + Fumarate. Acetoacetate + Fumarate <=> 4-Fumarylacetoacetate + H2O (R01364, EC 3.7.1.2). Catalysed by fumarylacetoacetase: fahA (K3756_03270).

Pyridoxal phosphate biosynthesis, erythrose-4P => pyridoxal-P (module M00124, partly present):
(1) D-Erythrose 4-phosphate <=> 4-Phospho-D-erythronate. Reaction R01825.
(2) 4-Phospho-D-erythronate <=> 2-Oxo-3-hydroxy-4-phosphobutanoate. Reaction R04210.
(3) 2-Oxo-3-hydroxy-4-phosphobutanoate <=> O-Phospho-4-hydroxy-L-threonine. O-Phospho-4-hydroxy-L-threonine + 2-Oxoglutarate <=> 2-Oxo-3-hydroxy-4-phosphobutanoate + L-Glutamate (R05085, EC 2.6.1.52). Catalysed by phosphoserine aminotransferase: K3756_17420.
(4) O-Phospho-4-hydroxy-L-threonine <=> 2-Amino-3-oxo-4-phosphonooxybutyrate. O-Phospho-4-hydroxy-L-threonine + NAD+ <=> 2-Amino-3-oxo-4-phosphonooxybutyrate + NADH + H+ (R05681, EC 1.1.1.262). Catalysed by 4-hydroxythreonine-4-phosphate dehydrogenase: pdxA (K3756_07730).
(5) 2-Amino-3-oxo-4-phosphonooxybutyrate <=> 3-Amino-2-oxopropyl phosphate. 2-Amino-3-oxo-4-phosphonooxybutyrate <=> 3-Amino-2-oxopropyl phosphate + CO2 (R07406, EC 1.1.1.262). Catalysed by 4-hydroxythreonine-4-phosphate dehydrogenase: pdxA.
(6) 3-Amino-2-oxopropyl phosphate <=> Pyridoxine phosphate. 3-Amino-2-oxopropyl phosphate + 1-Deoxy-D-xylulose 5-phosphate <=> Pyridoxine phosphate + Orthophosphate + 2 H2O (R05838, EC 2.6.99.2). Catalysed by pyridoxine 5-phosphate synthase: K3756_02565.
(7) Pyridoxine phosphate <=> Pyridoxal phosphate. Pyridoxine phosphate + Oxygen <=> Hydrogen peroxide + Pyridoxal phosphate (R00278, EC 1.4.3.5). Catalysed by pyridoxamine 5'-phosphate oxidase: pdxH (K3756_07390).

Betaine degradation, bacteria, betaine => pyruvate (module M00975, partly present):
(1) Betaine <=> N,N-Dimethylglycine. Reaction R13016.
(2) N,N-Dimethylglycine <=> Sarcosine. N,N-Dimethylglycine + Tetrahydrofolate + Electron-transferring flavoprotein <=> Sarcosine + 5,10-Methylenetetrahydrofolate + Reduced electron-transferring flavoprotein (R01565, EC 1.5.8.4). Catalysed by dimethylglycine dehydrogenase: K3756_01885, K3756_04910, K3756_09190, K3756_14025, K3756_16365.
(3) Sarcosine <=> Glycine. Sarcosine + H2O + Oxygen <=> Glycine + Formaldehyde + Hydrogen peroxide (R00610, EC 1.5.3.1). Catalysed by sarcosine oxidase, subunit alpha: K3756_11560; sarcosine oxidase, subunit beta: K3756_11575; sarcosine oxidase, subunit delta: K3756_11565; sarcosine oxidase, subunit gamma: K3756_11555. Alternatively: Sarcosine + Tetrahydrofolate + Oxygen <=> Glycine + 5,10-Methylenetetrahydrofolate + Hydrogen peroxide (R12967, EC 1.5.3.24). Catalysed by sarcosine oxidase, subunit alpha: K3756_11560; sarcosine oxidase, subunit beta: K3756_11575; sarcosine oxidase, subunit delta: K3756_11565; sarcosine oxidase, subunit gamma: K3756_11555.
(4) Glycine <=> L-Serine. Reaction R00945 (K3756_04075), as in step 1 of module M00140.
(5) L-Serine <=> Pyruvate. L-Serine <=> Pyruvate + Ammonia (R00220, EC 4.3.1.17, 4.3.1.19). Catalysed by L-serine dehydratase: K3756_12030; threonine dehydratase: ilvA (K3756_00320), K3756_04425, K3756_16140.

NAD biosynthesis, tryptophan => quinolinate => NAD (module M00912, partly present):
(1) L-Tryptophan <=> L-Formylkynurenine. L-Tryptophan + Oxygen <=> L-Formylkynurenine (R00678, EC 1.13.11.11). Catalysed by tryptophan 2,3-dioxygenase: K3756_17560.
(2) L-Formylkynurenine <=> L-Kynurenine. Reaction R01959.
(3) L-Kynurenine <=> 3-Hydroxy-L-kynurenine. Reaction R01960.
(4) 3-Hydroxy-L-kynurenine <=> 3-Hydroxyanthranilate. 3-Hydroxy-L-kynurenine + H2O <=> 3-Hydroxyanthranilate + L-Alanine (R02668, EC 3.7.1.3). Catalysed by kynureninase: kynU (K3756_10250), K3756_18400, K3756_18590.
(5) 3-Hydroxyanthranilate <=> 2-Amino-3-carboxymuconate semialdehyde. 3-Hydroxyanthranilate + Oxygen <=> 2-Amino-3-carboxymuconate semialdehyde (R02665, EC 1.13.11.6). Catalysed by 3-hydroxyanthranilate 3,4-dioxygenase: K3756_03310.
(6) 2-Amino-3-carboxymuconate semialdehyde <=> Quinolinate. Quinolinate + H2O <=> 2-Amino-3-carboxymuconate semialdehyde (R04293). Non-enzymatic.
(7) Quinolinate <=> Nicotinate D-ribonucleotide. Reaction R03348.
(8) Nicotinate D-ribonucleotide <=> Deamino-NAD+. ATP + Nicotinate D-ribonucleotide <=> Diphosphate + Deamino-NAD+ (R03005, EC 2.7.7.18). Catalysed by nicotinate-nucleotide adenylyltransferase: K3756_15385.
(9) Deamino-NAD+ <=> NAD+. ATP + Deamino-NAD+ + Ammonia <=> AMP + Diphosphate + NAD+ (R00189, EC 6.3.1.5). Catalysed by NAD+ synthase: K3756_15540.

NAD biosynthesis, aspartate => quinolinate => NAD (module M00115, partly present):
(1) L-Aspartate <=> Iminoaspartate. L-Aspartate + NAD+ <=> Iminoaspartate + NADH + H+ (R07410, EC 1.4.1.21). Catalysed by aspartate dehydrogenase: K3756_03300. Alternatively: L-Aspartate + NADP+ <=> Iminoaspartate + NADPH + H+ (R07407, EC 1.4.1.21). Catalysed by aspartate dehydrogenase: K3756_03300.
(2) Iminoaspartate <=> Quinolinate. Reaction R04292.
(3) Quinolinate <=> Nicotinate D-ribonucleotide. Reaction R03348.
(4) Nicotinate D-ribonucleotide <=> Deamino-NAD+. Reaction R03005 (K3756_15385), as in step 8 of module M00912.
(5) Deamino-NAD+ <=> NAD+. Reaction R00189 (K3756_15540), as in step 9 of module M00912.

Phenylalanine biosynthesis, chorismate => phenylpyruvate => phenylalanine (module M00024, partly present):
(1) Chorismate <=> Prephenate (R01715, EC 5.4.99.5). Catalysed by chorismate mutase: K3756_02350.
(2) Prephenate <=> Phenylpyruvate. Prephenate <=> Phenylpyruvate + H2O + CO2 (R01373, EC 4.2.1.51). Catalysed by prephenate dehydratase: K3756_02185.
(3) Phenylpyruvate <=> L-Phenylalanine. L-Phenylalanine + 2-Oxoglutarate <=> Phenylpyruvate + L-Glutamate (R00694, EC 2.6.1.1, 2.6.1.9). Catalysed by aspartate aminotransferase: K3756_12340; aspartate aminotransferase: K3756_01590; histidinol-phosphate aminotransferase: hisC, K3756_05685.

GABA (gamma-Aminobutyrate) shunt (module M00027, partly present):
(1) L-Glutamate <=> 4-Aminobutanoate. Reaction R00261.
(2) 4-Aminobutanoate <=> Succinate semialdehyde. 4-Aminobutanoate + 2-Oxoglutarate <=> Succinate semialdehyde + L-Glutamate (R01648, EC 2.6.1.19). Catalysed by 4-aminobutyrate aminotransferase / (S)-3-amino-2-methylpropionate transaminase / 5-aminovalerate transaminase: gabT.
(3) Succinate semialdehyde <=> Succinate. Succinate semialdehyde + NAD+ + H2O <=> Succinate + NADH + H+ (R00713, EC 1.2.1.16). Catalysed by succinate-semialdehyde dehydrogenase / glutarate-semialdehyde dehydrogenase: K3756_01325. Alternatively: Succinate semialdehyde + NADP+ + H2O <=> Succinate + NADPH + H+ (R00714, EC 1.2.1.16, 1.2.1.79). Catalysed by succinate-semialdehyde dehydrogenase / glutarate-semialdehyde dehydrogenase: K3756_01325.

Methionine degradation (module M00035, partly present):
(1) L-Methionine <=> S-Adenosyl-L-methionine. Orthophosphate + Diphosphate + S-Adenosyl-L-methionine <=> ATP + L-Methionine + H2O (R00177, EC 2.5.1.6). Catalysed by S-adenosylmethionine synthetase: metK (K3756_04525).
(2) S-Adenosyl-L-methionine <=> S-Adenosyl-L-homocysteine. S-Adenosyl-L-methionine + DNA cytosine <=> S-Adenosyl-L-homocysteine + 5-Methylcytosine in DNA (R04858, EC 2.1.1.37). Catalysed by DNA (cytosine-5)-methyltransferase 1: K3756_13090.
